Pseudomonas_E_yamanorum_MAG_01__testmultiplegenomes_RAST_fbamodel_SEED_model (TheMEMOLab/SalmonMicrobialGenomeAtlas_SMGA): Inositol phosphate metabolism
Organism: an organism or community that the file does not name
3 reactions and 3 genes.
The model file names no subsystems; reactions are grouped by the subsystem or pathway that their identifiers have in BiGG, VMH, KEGG or MetaCyc, so a group may be only a fragment of its pathway.

1. ATP:5-dehydro-2-deoxy-D-gluconate 6-phosphotransferase (rxn03023_c0), EC 2.7.1.92
   ATP + 5-Dehydro-2-deoxy-D-gluconate → ADP + H+ + DKHP  (cytosol_0)
   Genes: Pseudomonas_E_yamanorum_MAG_01__testmultiplegenomes.RAST.CDS.2045

2. 5 Deoxy glucuranate isomerase (rxn12146_c0), EC 5.3.1.-
   5-Deoxy glucuronic acid ⇌ DKH  (cytosol_0)
   Genes: Pseudomonas_E_yamanorum_MAG_01__testmultiplegenomes.RAST.CDS.2043

3. 2,4,6/3,5-Pentahydroxycyclohexanone hydro-lyase (rxn02007_c0), EC 4.2.1.44
   2-Inosose → H2O + DKDI  (cytosol_0)
   Genes: Pseudomonas_E_yamanorum_MAG_01__testmultiplegenomes.RAST.CDS.2044